Lipopolysaccharide biosynthesis in Rickettsia typhi str. B9991CWPP
Subsystem of Path2Models BMID000000141485, a genome-scale metabolic model of Rickettsia typhi str. B9991CWPP. It holds 10 reactions and 9 genes.
The model assigns no subsystems; reactions are grouped by the KEGG pathway of their KEGG reaction, so a group may be only a fragment of its pathway. Arrows are two-way because the pipeline did not curate directions.

- (KDO)2-(lauroyl)-lipid IVA + holo-[acyl-carrier protein] <=> a dodecanoyl-[acp] + (KDO)2-lipid IVA in the intracellular. R05146 (EC 2.3.1.-), encoded by RTB9991CWPP_03380.
- H(+) + CMP + (KDO)2-lipid IVA <=> (KDO)-lipid IVA + CMP-3-deoxy-D-manno-octulosonate in the intracellular. CMP-3-deoxy-D-manno-oct-2-ulosonate:(KDO)-lipid IVA 3-deoxy-D-manno-oct-2-ulosonate transferase (EC 2.4.99.13), encoded by RTB9991CWPP_00225.
- H(+) + diphosphate(3-) + CMP-3-deoxy-D-manno-octulosonate <=> CTP(3-) + 3-deoxy-D-manno-octulosonate in the intracellular. CTP:3-deoxy-D-manno-octulosonate cytidylyltransferase (EC 2.7.7.38), encoded by RTB9991CWPP_01810.
- H(+) + (KDO)-lipid IVA + CMP <=> lipid IVA(4-) + CMP-3-deoxy-D-manno-octulosonate in the intracellular. CMP-3-deoxy-D-manno-oct-2-ulosonate:lipid IVA 3-deoxy-D-manno-oct-2-ulosonate transferase (EC 2.4.99.12), encoded by RTB9991CWPP_00225.
- H(+) + lipid IVA(4-) + ADP <=> lipid A disaccharide + ATP in the intracellular. ATP:2,3,2',3'-tetrakis(3-hydroxytetradecanoyl)-D-glucosaminyl-beta-D-1,6-glucosaminyl-alpha-phosphate 4-O'-phosphotransferase (EC 2.7.1.130), encoded by RTB9991CWPP_03385.
- H(+) + lipid A disaccharide + UDP <=> UDP-2,3-bis(3-hydroxytetradecanoyl)-D-glucosamine(2-) + lipid X(2-) in the intracellular. UDP-2,3-bis(3-hydroxytetradecanoyl)glucosamine:2,3-bis-(3-hydroxytetradecanoyl)-alpha-D-glucosaminyl-1-phosphate 2,3-bis(3-hydroxytetradecanoyl)-glucosaminyltransferase (EC 2.4.1.182), encoded by RTB9991CWPP_01525.
- UDP-2,3-bis(3-hydroxytetradecanoyl)-D-glucosamine(2-) + holo-[acyl-carrier protein] <=> (3R)-3-Hydroxytetradecanoyl-[acyl-carrier protein] + UDP-3-O-[(3R)-3-hydroxytetradecanoyl]-D-glucosamine(1-) in the intracellular. (3R)-3-hydroxymyristoyl-[acyl-carrier protein]:UDP-3-O-[(3R)-3-hydroxymyristoyl]-alpha-D-glucosamine N-acetyltransferase (EC 2.3.1.191), encoded by RTB9991CWPP_00040.
- UDP-3-O-[(3R)-3-hydroxytetradecanoyl]-N-acetyl-alpha-D-glucosamine + holo-[acyl-carrier protein] <=> (3R)-3-Hydroxytetradecanoyl-[acyl-carrier protein] + UDP-N-acetyl-alpha-D-glucosamine(2-) in the intracellular. (R)-3-Hydroxytetradecanoly-[acyl-carrier-protein]:UDP-N-acetyl-glucosamine 3-O-(3-hydroxytetradecanoyl)transferase (EC 2.3.1.129), encoded by RTB9991CWPP_00030.
- H2O + UDP-3-O-[(3R)-3-hydroxytetradecanoyl]-N-acetyl-alpha-D-glucosamine <=> UDP-3-O-[(3R)-3-hydroxytetradecanoyl]-D-glucosamine(1-) + acetate in the intracellular. UDP-3-O-[(3R)-3-hydroxymyristoyl]-N-acetylglucosamine amidohydrolase (EC 3.5.1.108), encoded by RTB9991CWPP_01200.
- D-arabinose 5-phosphate + H2O + phosphoenolpyruvate <=> 8-phosphonato-3-deoxy-D-manno-oct-2-ulosonate(3-) + phosphate in the intracellular. phosphoenolpyruvate:D-arabinose-5-phosphate C-(1-carboxyvinyl)transferase (phosphate-hydrolysing, 2-carboxy-2-oxoethyl-forming) (EC 2.5.1.55, 4.1.2.16), encoded by RTB9991CWPP_00330.